Exchange/demand reaction in Escherichia coli KTE56
Subsystem of AGORA2 Escherichia coli KTE56, a genome-scale metabolic model of Escherichia coli KTE56, version 2.01. It holds 585 reactions and 111 genes.

1. Demand for ATP, Cytosolic (DM_atp_c_)
   ATP + H2O -> ADP + H+ + phosphate  (cytosol)

2. DNA replication (dreplication)
   -> DNA replication  (cytosol)
   Genes: A1SK_RS17105 and (A1SK_RS16885 or WP_000761771.1 or WP_000918827.1) and A1SK_RS13600 and A1SK_RS07245 and unknown gene and A1SK_RS12485 and A1SK_RS11870 and unknown gene and (A1SK_RS13610 or WP_000072067.1) and A1SK_RS09175 and A1SK_RS19940 and A1SK_RS13080 and (WP_000059111.1 or A1SK_RS13595) and unknown gene and (A1SK_RS20760 or WP_001281242.1) and unknown gene and A1SK_RS04750 and unknown genes and A1SK_RS04010 and A1SK_RS17055 and A1SK_RS07975 and unknown gene

3. Protein biosynthesis (pbiosynthesis)
   -> Protein biosynthesis  (cytosol)
   Genes: A1SK_RS15730 and A1SK_RS15345 and A1SK_RS09935 and A1SK_RS15695 and A1SK_RS01615 and A1SK_RS15725 and A1SK_RS15755 and A1SK_RS15750 and A1SK_RS18975 and A1SK_RS12240 and A1SK_RS04800 and A1SK_RS15655 and A1SK_RS09155 and A1SK_RS16410 and A1SK_RS11015 and A1SK_RS15705 and A1SK_RS13960 and A1SK_RS00815 and A1SK_RS05780 and A1SK_RS15720 and A1SK_RS15715 and A1SK_RS15690 and A1SK_RS19995 and A1SK_RS16310 and A1SK_RS15710 and A1SK_RS16890 and A1SK_RS16090 and A1SK_RS15660 and A1SK_RS01605 and (A1SK_RS15765 or A1SK_RS08785) and A1SK_RS15685 and A1SK_RS15670 and A1SK_RS16305 and A1SK_RS13965 and A1SK_RS15665 and A1SK_RS15675 and A1SK_RS01595 and A1SK_RS15735 and A1SK_RS11025 and A1SK_RS14330 and A1SK_RS15700 and (A1SK_RS17870 or A1SK_RS11510) and A1SK_RS15775 and A1SK_RS01600 and A1SK_RS15680 and A1SK_RS15780 and unknown gene and A1SK_RS15740 and A1SK_RS09250 and A1SK_RS15770 and A1SK_RS15745 and A1SK_RS15555 and A1SK_RS10740 and A1SK_RS12245 and A1SK_RS21335 and (WP_000004473.1 or A1SK_RS15825) and A1SK_RS19450 and A1SK_RS18990 and A1SK_RS11010 and A1SK_RS12235 and unknown gene and A1SK_RS02000 and A1SK_RS16085 and A1SK_RS15790 and unknown gene and A1SK_RS09945 and A1SK_RS14325 and A1SK_RS18705 and unknown gene and A1SK_RS15550 and A1SK_RS00865 and A1SK_RS01610 and (A1SK_RS12480 or A1SK_RS08780) and A1SK_RS07235 and A1SK_RS07705 and A1SK_RS05590 and A1SK_RS13590

4. RNA transcription (rtranscription)
   -> RNA transcription  (cytosol)
   Genes: A1SK_RS19185 and unknown genes and A1SK_RS12225 and (A1SK_RS13585 or WP_000239730.1) and (A1SK_RS16390 or WP_001031057.1) and A1SK_RS20280 and A1SK_RS15785 and A1SK_RS16935 and A1SK_RS18985 and A1SK_RS12230 and (WP_000437375.1 or A1SK_RS16880)

Boundary reactions, cytosol, leaves the system: 4-Hydroxy-benzyl alcohol; 5-deoxyribose; 5-Methylthio-D-ribose; S-Adenosyl-4-methylthio-2-oxobutanoate; glycolaldehyde; Hydroquinone; Sodium; Biotin; 5-Deoxyadenosine; glycine betaine; KDO(2)-lipid IV(A) with laurate; teichuronic acid (GlcA + GalNac, 45 repeating unit); [ThiS protein].

Boundary reactions, cytosol, both ways: 4,5-dihydroxy-2,3-pentanedione; Produced biomass; 5,6-Dimethylbenzimidazole; Sulfur; Thiocarboxy-[ThiS protein].

Boundary reactions, extracellular space, both ways: 1,5-Diaminopentane; 1-hydroxy S-ibuprofen; 1-hydroxy S-ibuprofen-glucuronide; 1-OH-midazolam-glucuronide; 1-OH-midazolam; 2-Dehydro-3-deoxy-D-gluconate; 2-Demethylmenaquinone 8; 2-hydroxy-atorvastatin-acid / ortho-hydroxy-atorvastatin acid; 2-hydroxy-atorvastatin-acyl-glucuronide; 2-hydroxy-atorvastatin-lactone / ortho-hydroxy-atorvastatin lactone; 2-hydroxy-atorvastatin-lactone-glucuronide; 2-hydroxy-S-ibuprofen; 2-hydroxy S-ibuprofen-glucuronide; 2-Hydroxyphenylacetate; 2-Oxobutanoate; 2-Hydroxycarbamazepine; 2-Hydroxy Carbamazepine Glucuronide; 2-Hydroxymetronidazole; 2-Hydroxymetronidazole Glucuronide; (3,4-dihydroxyphenyl)acetate; L-dopa; 3-hydroxy S-ibuprofen; 3-hydroxy S-ibuprofen-glucuronide; 3-Hydroxyphenylacetate; 3-methoxy-acetaminophen; 3-Hydroxycarbamazepine; 3-Hydroxy Carbamazepine Glucuronide; 3-Hydroxydesloratadine; 3-Hydroxydesloratadine Glucuronide; 3-Hydroxy N-Desethylamiodarone (3-Hydroxy_MDEA) (M8); 3-Hydroxy N-Desethylamiodarone Glucuronide (3-Hydroxy_MDEA_Glc) (M15); 3-Hydroxymorphinan; 3-Hydroxymorphinan O-Glucuronide; 4-Aminobutanoate; 4-Aminobenzoate; 4-Dehydroxytempol; 4-Dehydroxytempol 1-O-Glucuronide; 4-OH-midazolam-glucuronide; (4-hydroxyphenyl)acetaldehyde; 4-Hydroxydiclofenac; 4-Hydroxydiclofenac Glucuronide; 4-Hydroxybenzyl Ketoprofen; 4-Hydroxybenzyl Ketoprofen Glucuronide; 4-Hydroxy Levamisole (M1); 4-Hydroxy Levamisole Glucuronide; 4-Hydroxymethamphetamine; 4-Hydroxymethamphetamine Glucuronide; 4-Hydroxypropanolol; 4-Hydroxypropranolol Glucuronide; 4-Hydroxytriazolam; 4-Hydroxy Triazolam Glucuronide; 4-Hydroxyvoriconazole; 4-Hydroxyvoriconazole Glucuronide; 4-OH-midazolam; 5-Aminosalicylic Acid (Mesalamine); 5-Fluorouracil; 5-Methyltetrahydrofolate; 5-Hydroxy-Sulfapyridine; 5-Hydroxy-Sulfapyridine-O-Glucuronide; 5-hydroxy-fluvastatin; 5-hydroxy-fluvastatin-glucuronide; 6-beta-OH-gliclazide; 6-beta-OH-gliclazide-glucuronide; 6-hydroxy-fluvastatin; 6-hydroxy-fluvastatin-glucuronide; 7-Aminoclonazepam; 7-beta-OH-gliclazide; 7-beta-OH-gliclazide-glucuronide; 7-Dehydrochenodeoxycholate; 3alpha,12alpha-Dihydroxy-7-oxo-5beta-cholanate; 7-hydroxy-Efavirenz; 7-hydroxy-Efavirenz Glucuronide; 8,14-Dihydroxyefavirenz; 8,14-Dihydroxyefavirenz Glucuronide; 8-hydroxy-Efavirenz; 8-hydroxy-Efavirenz Glucuronide; chenodeoxycholate; L-cysteate(1-); N-Hydroxylated Phenacetin; N-Hydroxylated Phenacetin Glucuronide; R-6-Hydroxywarfarin; R-6-Hydroxywarfarin Glucuronate; R-7-Hydroxywarfarin; R-7-Hydroxy Warfarin Glucuronate; R-8-Hydroxywarfarin; R-8-Hydroxywarfarin Glucuronate; S-4-Hydroxywarfarin; S-4-Hydroxywarfarin Glucuronate; S-6-Hydroxywarfarin; S-6-Hydroxywarfarin Glucuronate; Acetate; N-Acetyl-5-Aminosalicylic Acid; Acetyl 4-Aminobenzoylglycine; Acetyl 4-Aminobenzoylglycine Glucuronide; Acetoacetate; Acetaldehyde; N-acetyl-D-glucosamine; N-Acetylisoniazid; acetaminophen/ paracetamol; Acetaminophen Glucuronide; Acetaminophen glucuronide; Adenosine; Adenosylcobalamin; 2-Oxoglutarate; D-alanine; L-alanine; L-alanyl-L-aspartate; L-alanyl-L-glutamine; L-alanyl-L-glutamate; L-alanylglycine; L-alanyl-L-histidine; L-alanyl-L-leucine; L-alanyl-L-threonine; Allantoin; 4-Hydroxyalprazolam; 4-Hydroxyalprazolam Glucuronide; Alpha-Hydroxyalprazolam; Alpha-Hydroxyalprazolam Glucuronide; Desmethylalfentanil (AM14); Desmethylalfentanil Glucuronide (AM14 Glucuronide); AM1c (cyclosporine); AM1c-glucuronide (cyclosporine); N-(4-Hydroxyphenyl)Propanamide (AM5); N-(4-Hydroxyphenyl)Propanamide Glucuronide (AM5 Glucuronide); Desmethylnoralfentanil (AM6); Desmethylnoralfentanil Glucuronide (AM6 Glucuronide); Amiodarone; Carboxylamiodarone (M12); Carboxylamiodarone Glucuronide (M19); Amiodarone Glucuronide (M16); 4-Aminobenzoylglycine; 4-Aminobenzoylglycine Glucuronide; Oxidation Product Of M3 M6; Amantadine M6 Glucuronide; 7-Amino Nitrozepam; L-arabinose; Arbutin; L-arginine; L-asparagine; arsenite; arsenate; L-aspartate; atorvastatin-acid; atorvastatin-acyl-glucuronide / G2; atorvastatin-ether-glucuronide -G1; atorvastatin-lactone; atorvastatin-lactone-ether-glucuronide / G3; (Bis-(P-Hydroxyphenyl)-Pyridyl-2-Methane; Bis-(P-Hydroxy-Phenyl)-Pyridyl-2-Methane Glucuronide; BILR 355.

Boundary reactions, extracellular space, both ways: BILR M10; BILR M12; BILR M14; BILR M15; BILR M16; BILR M7; Bosentan; Bosentan Glucuronide; Biotin; Butyrate; butanesulfonate; benzoate; Benzoic Acid Glucuronide; Benzamide; calcium(2+); S-carboxy ibuprofen; S-carboxy ibuprofen glucuronide; Cob(I)alamin; Cob(II)alamin; Carbamazepine; Carbamazepine Glucuronide; Cadmium; CD6168; CD6168 Glucuronide; L-cysteinylglycine; Chloramphenicol; Chloramphenicol 3-Glucuronide; Choline; Cholate; Citrate; Chloride; Celecoxib; Carboxycelecoxib; Carboxycelecoxib Glucuronide; Celecoxib Glucuronide; Clopidogrel Carboxylic Acid; Clopidogrel Acyl-Beta-D-Glucuronide; Carbon dioxide; Co2+; L-Carnitine; cerivastatin-M1; cerivastatin-M23; cytosine; crotonobetaine; Cu2+; cerivastatin-M1-glucuronide; cerivastatin-M23-glucuronide; Cyanate; Cytidine; Clonazepam; Deaminated Amiodarone (M5); Deaminated Amiodarone Glucuronide (M14); 2-deoxyadenosine; Diclofenac; Diclofenac Acyl Glucuronide; deoxycholic acid; Deoxycytidine; Di-N-Desethylamiodarone (DDEA); Di-N-Desethylamiodarone Glucuronide Conjugate (DDEA_Glc); Desmethylastemizole; Desmethylastemozole Glucuronide; Gemcitabine; 2,2-Difluorodeoxyuridine; glycochenodeoxycholate; Deoxyguanosine; 2,3-dihydroxicinnamic acid; 3-(2,3-Dihydroxyphenyl)propanoate; Digoxin; Digoxin 16-Glucuronide; Deoxyinosine; Deleobuvir; Deleobuvir Glucuronide; Dimethylamine; Dimethyl sulfide; Dimethyl sulfoxide; 5-O-Desmethyl Donepezil; 6-O-Desmethyldonepezil; Donepezil Metabolite M11; Donepezil Metabolite M12; Donepezil Metabolite M13; Donepezil Metabolite M14; Donepezil Metabolite M9; Etravarine Dihydroxylated (M4, M5, M6); Etravarine Dihydroxylated Glucuronide; Dihydroxyvoriconazole; Dihydroxyvoriconazole Glucuronide; Dopamine; 2-deoxy-D-ribose; Deoxyuridine; Dextrorphan; Dextrorphan O-Glucuronide; Efavirenz; Efavirenz Glucuronide; Eltrombopag; Eltrombopag Glucuronide (M2); Eltrombopag M3 (Glucuronide Conjugate); Eltrombopag M4 (Glucuronide Conjugate); Estradiol c; 17beta-estradiol 3-glucosiduronic acid; Estriol c; 16-Glucuronide-estriol; Estrone cytosol; estrone 3-glucosiduronic acid; Ethanolamine; ethanesulfonate; Ethanol; Ezetimibe; Ezetimibe Glucuronide; formaldehyde; 5-Fluorocytosine; Fe2+; Fe3+; Ferrichrome; Folate; Formate; D-Fructose; D-Fructuronate; L-Fucose 1-phosphate; Fumarate; fluvastatin; fluvstatin-glucuronide; des-isopropyl-dihydro-fluvastatin-tetranor; des-isopropyl-dihydro-fluvastatin-tetranor-glucuronide; D-Glucose 6-phosphate; D-Galactose; D-Galactarate; D-Galactonate; galactitol; D-Galacturonate; D-Glucosamine; gamma-butyrobetaine; glycocholate; glucuronide-conjugate of 3-methoxy-acetaminophen; D-glucose; D-gluconate; D-glucarate(2-); D-glucuronate; L-glutamine; Galantamine; Galantamine Glucuronide; L-glutamate; Glycine; Glycyl-L-asparagine; Glycyl-L-aspartate; glycine betaine; Glycerol; Glycerol 3-phosphate; Gly-Cys; Glycyl-L-glutamine; Glycyl-L-glutamate.

Boundary reactions, extracellular space, both ways: Glycylleucine; Glycyl-L-methionine; Glycylphenylalanine; Glycylproline; Glycyl-L-tyrosine; Gemfibrozil; Gemfibrozil 1-O-Beta-Glucuronide; Gemfibrozil M1 (4-Ring Hydroxylated Metabolite); Gemfibrozil M2 (Benzyl Alcohol Metabolite); Gemfibrozil M3 (Benzoic Acid Metabolite); M3 Glucuronide; M2 Glucuronide; M1 Glucuronide; Guanosine; glucuronide-thiomethyl-acetaminophen conjugate; proton; Hydrogen; Water; Hexadecanoate (n-C16:0); hexanesulfonate; Hg2+; L-histidine; Hesperetin; Hesperetin 3,7-Diglucuronide; Hesperetin 3-O-Glucuronide (Aglycone Of Hesperidin); Hesperetin 3-O-Sulfate; Hesperetin 3-O-Glucuronide 7-Sulfate; Hesperetin 7-O-Glucuronide (Aglycone Of Hesperidin); Hesperetin 7-O-Sulfate; Hesperetin 7-O-Glucuronide 3-Sulfate; Hypoxanthine; ibuprofen-S; ibuprofen acyl glucuronide; L-Idonate; L-isoleucine; Indomethacin; Indomethacin Glucuronide; indole-3-acetate; Indole; Inosine; Indinavir; Indanyl Glucuronide M1; Isethionic acid; Isoniazid; Isosorbide 5-Mononitrate; Isosorbide 5-Mononitrate 2-Beta-D-Glucuronide; potassium; Ketoprofen (2-(3-Benzoylphenyl)Propionic Acid); Ketoprofen Glucuronide; D-lactate; L-lactate; Lactulose; Lactose; L-leucine; Losartan-E3174/ losartan-M6; Losartan; Losartan-N1-glucuronide; Losartan-M4 (glucuronide derivative); Losartan-N2-glucuronide / Losartan-M7; L-lysine; L-malate; Maltose; Maltohexaose; maltotriose; D-Mannose; D-Mannose 6-phosphate; mannotriose (beta-1,4); Midazolam; Midazolam Glucuronide; Midazolam-Glucuronide; Melibiose; methanol; D-Methionine; L-methionine; L-methionyl-L-alanine; L-methionine-R-sulfoxide; L-Methionine Sulfoxide; magnesium; Misonidazole; Misonidazole Glucuronide; Mn2+; D-Mannitol; 3-(n-Morpholino)Propanesulfonic Acid; Menaquinone 7; Menaquinone 8; Morphine; Morphine 3-Glucuronide; Morphine 6-Glucuronide; methanesulfonate; Metronidazole; Metronidazole Beta-D-Glucuronide; Sodium; Nicotinate; Nicotinamide; Nitrosochloramphenicol; Ammonium; NMN; Nitrite; Nitrate; Nisoldipine (M5); Nisoldipine (M5) Glucuronide; Norverapamil; Norverapamil Glucuronide; Nitrazepam, Benzalin, Neozepam; O2; octadecanoate (n-C18:0); O-Desmethylepigalantamine; O-Desmethylepigalantamine Glucuronide; O-Desmethylgalantamine; O-Desmethylgalantamine Glucuronide; Etravarine Monohydroxylated (M1, M2, M3); Etravarine Monohydroxylated Glucuronide (M7); P-Hydroxyphenobarbital; Phenobarbital O-Glucuronide; Ornithine; oxalate(2-); phenylacetate; Lead; p-Cresol; L-phenylalanine; Protoheme; p-hydroxyphenylpropionic acid; 3-(3-Hydroxyphenyl)Propionate Glucuronide; Phenacetin Glucuronide; hydrogenphosphate; Pimelate; (R)-Pantothenate; Propionate; Diphosphate; Phenylpropanoate; L-proline; Probenecid; Probenecid Acyl Beta-D-Glucuronide; Prontosil; Prontosil Glucuronide; Propranolol; Propranolol Glucuronide; Paroxetine Mi; Paroxetine Mii; Paroxetine Mii Glucuronide; Paroxetine Mi Glucuronide; Putrescine; pitavastatin; pitavastatin-glucuronide; pravastatin; pravastatin glucuronide; Pyridoxamine; Pyridoxal; Pyridoxine; R406.

Boundary reactions, extracellular space, both ways: Lactam N-Glucuronide Of R406; R529; Glucuronide R529; R788 (Fostamatinib); Regorafenib; regorafenib-N-ß-glucuronide; Repaglinide; Repaglinide Acyl-Beta-D-Glucuronide; D-ribose; Riboflavin; L-Rhamnose; SKF 104557 (N-Despropyl Ropinirole); SKF 104557 Carbamyl Glucuronide; SKF 96990; SKF 96990 Glucuronide; Hydroxy Ropinirole; SKF 89124 Glucuronide; rosuvastatin; rosuvastatin-glucuronide; Salicin; Sb-611855 (Intermediate Of M3); Sb_Y (Intermediate Of M4); D-glucitol; SCH 488128; SCH 57871; SCH 57871 Glucuronide; selenate; selenite; D-serine; L-serine; Nw 1689 (N-Dealkylated Safinamide); Nw 1689 Acyl Glucuronide; Sulfathiazole; Sulfathiazole Glucuronide; Siroheme; simvastatin-acyl-glucuronide; 2-Sulfamoylacetylphenol; 2-Sulfamoylacetylphenol Glucuronide; simvastatin dihydroxy acid form; SN-38; SN38 glucuronide; sulfate; Spermidine; Sulfinpyrazone; Sulfinpyrazone Glucuronide; Sulfinpyrazone Sulfone; Sulfinpyrazone Sulfone Glucuronide; Sitagliptin; Sitagliptin M3 (Ether Glucuronide Conjugate Of A Hydroxylated Derivative); Sitagliptin M4 (N-Carbomyl Glucuronide Conjugate); Stachyose; Succinate; Sucrose; sulfoacetate; D-Tagaturonate; N-(2-Methyl-3-Chlorophenyl)-Anthranilic Acid; Taurine; taurocholate; taurochenodeoxycholate; Taurodeoxycholic acid; Troglitazone; Troglitazone Glucuronide; 5,6,7,8-Tetrahydrofolate; Thiamin; L-threonine; thiomethyl-sulphoxide-conjugate-acetaminophen; Thymidine; Tolfenamic Acid; Tolfenamic Acid 1A; Tolfenamic Acid 1B; Tolfenamic Acid 1X; Tolfenamic Acid 2; Tolfenamic Acid 2A; Tolfenamic Acid 3; Tolfenamic Acid 4; N-(2-Hydroxymethyl-3-Chlorophenyl)-Anthranilic Acid; N-(2-Hydroxymethyl-3-Chloro-4-Hydroxyphenyl)-Anthranilic Acid; N-(2-Formyl-3-Chlorophenyl) Anthranilic Acid; N-(2-Methyl-3- Chloro-4-Hydroxyphenyl)-Anthranilic Acid; Tolfenamic Acid M4A; N-(2-Methyl-3-Chloro-5-Hydroxyphenyl)-Anthranilic Acid; Tolfenamic Acid M5A; Tolfenamic Acid M5B; N-(2-Carboxy-3-Chlorophenyl)-Anthranilic Acid; N-(2-Methyl-3-Chloro-4-Metoxyphenyl)-Anthranilic Acid; Telmisartan; Telmisartan Glucuronide; trimethylamine; thiomethyl-conjugate-acetaminophen; Trimethylamine N-oxide; Tolcapone; Tolcapone N-Acetyl Amino Metabolite; Tolcapone N-Acetyl Amino Glucuronide; Tolcapone Amine Derivative; Tolcapone Amine Glucuronide; Tolcapone 3-Beta-D-Glucuronide; Tempol 1-O-Glucuronide And 4-O-Glucoside; Tempol 4-O-Glucoside; Tempol 4-O-Glucuronide; Tempol Hydroxylamine; Trehalose; L-tryptophan; thiomethyl-sulphoxide-acetaminophen-glucuronide; thiosulfate(2-); tetradecanoate (n-C14:0); L-tyrosine; uracil; Uridine; L-valine; Xanthine; xanthosine; aldehydo-D-xylose; Zinc.